Pathway: Quorum sensing - Yersinia enterocolitica subsp. palearctica Y11 (serotype:0:3)
KEGG pathway yey02024
Organism: Yersinia enterocolitica subsp. palearctica Y11 (serotype:0:3) (Prokaryotes > Bacteria > Enterobacteria > Yersinia)
Derived from the reference map by orthology, which does not show that the pathway is active here.
Class: Cellular Processes > Cellular community - prokaryotes

Interactions and regulation (reference wiring, genes placed by orthology)
  Key: -> activation, -| inhibition, => induced expression, =| repressed expression, --- binding, -+- dissociation, ..> indirect effect, -/- lost interaction, ... state change.
  Y11_42511 [glrK] -> Y11_42531 [glrR] (phosphorylation)
  Y11_42531 [glrR] =| Y11_15411 [fusK]; Y11_15401 [fusR] (indirect effect)
  S-ribosylhomocysteine is linked to R-THMF (relation type not given)
  R-THMF is linked to Y11_37631 [lsrR] (relation type not given)
  Y11_37631 [lsrR] =| Y11_37621 [lsrA]; Y11_37591 [lsrB]; Y11_37611 [lsrC]; Y11_37601 [lsrD]; Y11_37581 [lsrF]; Y11_37571 [lsrG]; Y11_37641 [lsrK]; Y11_37631 [lsrR]
  Y11_15411 [fusK] -> Y11_15401 [fusR] (phosphorylation)
  Y11_04891 [expI] is linked to Y11_04881 [expR] via N-(3-Oxohexanoyl)-L-homoserine lactone/N-(3-Oxooctanoyl)homoserine lactone
  Y11_04881 [expR] => Y11_04891 [expI]; Y11_04881 [expR]; Y11_31271 [pel]
  Y11_04881 [expR] =| Y11_04881 [expR]
  Y11_29101 [rpfF] is linked to Y11_29091 [gmr] via cis-2-Dodecenoic acid
  Y11_32561 [crp] => Y11_27601 [zur]

Genes
  Y11_10591: GTP cyclohydrolase II [K01497; EC 3.5.4.25]
  Y11_25651: glutamate decarboxylase [K01580; EC 4.1.1.15]
  Y11_25661: glutamate decarboxylase [K01580; EC 4.1.1.15]
  Y11_08121: 2-keto-3-deoxy-D-arabino-heptulosonate-7-phosphate synthase I alpha [K01626; EC 2.5.1.54]
  Y11_18411: 2-keto-3-deoxy-D-arabino-heptulosonate-7-phosphate synthase I alpha [K01626; EC 2.5.1.54]
  Y11_22001: 2-keto-3-deoxy-D-arabino-heptulosonate-7-phosphate synthase I alpha [K01626; EC 2.5.1.54]
  Y11_10751: anthranilate synthase, aminase component [K01657; EC 4.1.3.27]
  Y11_10761: anthranilate synthase, amidotransferase component [K01658; EC 4.1.3.27]
  Y11_31271: periplasmic pectate lyase precursor [K01728; EC 4.2.2.2]
  Y11_11631: long-chain-fatty-acid--CoA ligase [K01897; EC 6.2.1.3]
  Y11_38891: long-chain-fatty-acid--CoA ligase [K01897; EC 6.2.1.3]
  Y11_34351: branched-chain amino acid transport ATP-binding protein LivG [K01995]
  Y11_34361: branched-chain amino acid transport ATP-binding protein LivF [K01996]
  Y11_34331: high-affinity branched-chain amino acid transport system permease protein LivH [K01997]
  Y11_34341: branched-chain amino acid transport system permease protein LivM [K01998]
  Y11_22341: urea ABC transporter, urea binding protein [K01999]
  Y11_34321: high-affinity leucine-specific transport system,periplasmic binding protein LivK [K01999]
  Y11_37211: dipeptide transport ATP-binding protein DppD [K02031]
  Y11_41781: nickel transport ATP-binding protein nikD2 [K02031]
  Y11_37201: dipeptide transport ATP-binding protein DppD [K02032]
  Y11_41791: nickel transport ATP-binding protein nikE2 [K02032]
  Y11_37231: dipeptide transport system permease protein DppB [K02033]
  Y11_41761: nickel transport system permease protein nikB2 [K02033]
  Y11_37221: ABC oligo-dipeptide/nickel transporter, permease subunit precursor [K02034]
  Y11_41771: nickel transport system permease protein nikC2 [K02034]
  Y11_37241: dipeptide-binding ABC transporter, periplasmic substrate-binding component [K02035]
  Y11_41751: nickel ABC transporter, periplasmic nickel-binding protein nikA2 [K02035]
  Y11_14681: flagellar transcriptional activator FlhC [K02402]
  Y11_14691: flagellar transcriptional activator FlhD [K02403]
  Y11_39141: protein export cytoplasm protein SecA ATPase RNA helicase [K03070; EC 7.4.2.8]
  Y11_28781: preprotein translocase subunit SecB [K03071]
  Y11_34881: preprotein translocase subunit SecE [K03073]
  Y11_36681: preprotein translocase subunit SecG [K03075]
  Y11_33071: preprotein translocase subunit SecY [K03076]
  Y11_22081: signal recognition particle, subunit Ffh SRP54 [K03106; EC 3.6.5.4]
  Y11_34251: fused signal recognition particle receptor [K03110]
  Y11_20861: preprotein translocase subunit YajC [K03210]
  Y11_30011: YidC/Oxa1 family membrane protein insertase [K03217]
  Y11_36121: host factor-I protein [K03666]
  S-ribosylhomocysteine (Y11_22111): Autoinducer-2 production protein LuxS [K07173; EC 4.4.1.21]
  Y11_18841: two-component system, OmpR family, KDP operon response regulator KdpE [K07667]
  Y11_42511: putative sensor-like histidine kinase YfhK [K07711; EC 2.7.13.3]
  Y11_42531: two-component system, NtrC family, response regulator GlrR [K07715]
  Y11_37581: autoinducer 2 (AI-2) aldolase LsrF [K08321; EC 2.3.1.245]
  Y11_27601: Fur family transcriptional regulator, zinc uptake regulator [K09823]
  Y11_37591: autoinducer 2 (AI-2) ABC transport system,periplasmic AI-2 binding protein LsrB [K10555]
  Y11_37611: autoinducer 2 (AI-2) ABC transport system,membrane channel protein LsrC [K10556]
  Y11_37601: autoinducer 2 (AI-2) ABC transport system,membrane channel protein LsrD [K10557]
  Y11_37621: autoinducer 2 (AI-2) ABC transport system, fused AI2 transporter subunits and ATP-binding component [K10558]
  Y11_10951: oligopeptide transport ATP-binding protein OppF [K10823]
  Y11_32561: CRP/FNR family transcriptional regulator, cyclic AMP receptor protein [K10914]
  Y11_37641: autoinducer 2 (AI-2) kinase LsrK [K11216; EC 2.7.1.189]
  Y11_37571: autoinducer 2 (AI-2) modifying protein LsrG [K11530; EC 5.3.1.32]
  Y11_37631: lsr operon transcriptional repressor [K11531]
  diaminohydroxyphosphoribosylam (Y11_20791): diaminohydroxyphosphoribosylaminopyrimidine deaminase; 5-amino-6-(5-phosphoribosylamino)uracil reductase [K11752; EC 3.5.4.26, 1.1.1.193]
  Y11_16761: rhamnosyltransferase [K12990; EC 2.4.1.-]
  Y11_29101: DSF synthase [K13816]
  Y11_29091: conserved putative membrane protein [K14051; EC 3.1.4.52]
  Y11_08821: periplasmic Murein Peptide-Binding protein MppA [K15580]
  Y11_10991: periplasmic oligopeptide-binding protein precursor [K15580]
  Y11_11001: oligopeptide ABC transporter, periplasmic oligopeptide-binding protein OppA [K15580]
  Y11_10981: oligopeptide transport system permease protein OppB [K15581]
  Y11_10971: oligopeptide transport system permease protein OppC [K15582]
  Y11_10961: oligopeptide transport ATP-binding protein OppD [K15583]
  Y11_36801: rnd efflux system, outer membrane lipoprotein CmeC [K18139]
  Y11_04881: LuxR family transcriptional regulator, quorum-sensing system regulator ExpR [K19734]
  Y11_15411: sensor histidine protein kinase UhpB,glucose-6-phosphate specific [K20263; EC 2.7.13.3]
  Y11_15401: two-component system, NarL family, response regulator FusR [K20264]
  Y11_25641: putative glutamate/gamma-aminobutyrate antiporter [K20265]
  Y11_04891: N-3-oxooctanoyl-L-homoserine lactone synthase @ N-3-oxohexanoyl-L-homoserine lactone synthase [K22956; EC 2.3.1.184]
